Arginine and proline metabolism in [Escherichia coli] CIM:MAG 560 (metagenomic species pangenome msp_1863)
Subsystem of Gut microbiome atlas model msp_1863, a genome-scale metabolic model of [Escherichia coli] CIM:MAG 560 (metagenomic species pangenome msp_1863). It holds 18 reactions.
The model file names no subsystems; reactions are grouped by the subsystem or pathway that their identifiers have in BiGG, VMH, KEGG or MetaCyc, so a group may be only a fragment of its pathway.

- L-Arginine + H+ → CO2 + Agmatine in the cytosol. L-Arginine carboxy-lyase (EC 4.1.1.19), no gene assigned.
- NAD + L-Proline ⇌ NADH + H+ + 1-Pyrroline-5-carboxylate in the cytosol. L-Proline:NAD+ 5-oxidoreductase (EC 1.5.1.2), no gene assigned.
- NADP + L-Proline ⇌ NADPH + H+ + 1-Pyrroline-5-carboxylate in the cytosol. L-Proline:NADP+ 5-oxidoreductase (EC 1.5.1.2), no gene assigned.
- 2-Oxoglutarate + N-Acetylornithine ⇌ L-Glutamate + 2-Acetamido-5-oxopentanoate in the cytosol. N2-Acetyl-L-ornithine:2-oxoglutarate aminotransferase (EC 2.6.1.11), no gene assigned.
- Acetyl-CoA + L-Glutamate → CoA + H+ + N-Acetyl-L-glutamate in the cytosol. Acetyl-CoA:L-glutamate N-acetyltransferase (EC 2.3.1.1), no gene assigned.
- L-Glutamate + N-Acetylornithine ⇌ Ornithine + N-Acetyl-L-glutamate in the cytosol. N2-Acetyl-L-ornithine:L-glutamate N-acetyltransferase (EC 2.3.1.35), no gene assigned.
- Ornithine + H+ → CO2 + Putrescine in the cytosol. L-Ornithine carboxy-lyase (EC 4.1.1.17), no gene assigned.
- 2-Oxoglutarate + Putrescine ⇌ L-Glutamate + 4-Aminobutanal in the cytosol. putrescine:2-oxoglutarate aminotransferase (EC 2.6.1.29, 2.6.1.82), no gene assigned.
- H2O + NADP + 4-Aminobutanal → NADPH + 2 H+ + GABA in the cytosol. 4-Aminobutyraldehyde:NAD+ oxidoreductase (EC 1.2.1.3), no gene assigned.
- H2O + NAD + 4-Aminobutanal → NADH + 2 H+ + GABA in the cytosol. 4-aminobutanal:NAD+ 1-oxidoreductase (EC 1.2.1.19, 1.2.1.3), no gene assigned.
- Ornithine + Carbamoylphosphate → Phosphate + 2 H+ + Citrulline in the cytosol. Carbamoyl-phosphate:L-ornithine carbamoyltransferase (EC 2.1.3.3), no gene assigned.
- ATP + H+ + N-Acetyl-L-glutamate ⇌ ADP + n-acetylglutamyl-phosphate in the cytosol. ATP:N-acetyl-L-glutamate 5-phosphotransferase (EC 2.7.2.8), no gene assigned.
- NADP + Phosphate + 2-Acetamido-5-oxopentanoate ⇌ NADPH + n-acetylglutamyl-phosphate in the cytosol. N-Acetyl-L-glutamate-5-semialdehyde:NADP+ 5-oxidoreductase (EC 1.2.1.38), no gene assigned.
- NAD + trans-4-Hydroxy-L-proline ⇌ NADH + H+ + 3-Hydroxy-L-1-pyrroline-5-carboxylate in the cytosol. trans-4-Hydroxy-L-proline:NAD+ 5-oxidoreductase (EC 1.5.1.2, 1.5.1.12), no gene assigned.
- NADP + trans-4-Hydroxy-L-proline ⇌ NADPH + H+ + 3-Hydroxy-L-1-pyrroline-5-carboxylate in the cytosol. trans-4-Hydroxy-L-proline:NADP+ 5-oxidoreductase (EC 1.5.1.2, 1.5.1.12), no gene assigned.
- NADP + Phosphate + L-Glutamate5-semialdehyde ⇌ NADPH + L-Glutamyl 5-phosphate in the cytosol. L-Glutamate-5-semialdehyde:NADP+ 5-oxidoreductase (phosphorylationg) (EC 1.2.1.41), no gene assigned.
- H2O + NAD + N4-Acetylaminobutanal → NADH + 2 H+ + 4-Acetamidobutanoate in the cytosol. N4-Acetylaminobutanal:NAD+ oxidoreductase (EC 1.2.1.3), no gene assigned.
- H2O + O2 + gamma-L-Glutamylputrescine → NH3 + H2O2 + gamma-glutamyl-gamma-butyraldehyde in the cytosol. rxn05124 (EC 1.4.3.-), no gene assigned.